AGORA2 Streptococcus pyogenes Alab49: Valine, leucine, and isoleucine metabolism
Organism: Streptococcus pyogenes Alab49
7 reactions and 8 genes.

reaction | equation | compartment | EC | gene rule | PMID
Isoleucine Transaminase | 2-Oxoglutarate + L-isoleucine <=> 3-methyl-2-oxopentanoate + L-glutamate | cytosol | 2.6.1.42 | SPYALAB49_RS03625 | -
2-oxoisovalerate dehydrogenase (acylating; 3-methyl-2-oxopentanoate) | 3-methyl-2-oxopentanoate + CoA + NAD+ => 2-methylbutanoyl-CoA(4-) + CO2 + NADH | cytosol | 1.2.1.25 | - | -
Leucine Transaminase | 2-Oxoglutarate + L-leucine <=> 4-methyl-2-oxopentanoate + L-glutamate | cytosol | 2.6.1.42, 2.6.1.6, 2.6.1.67 | SPYALAB49_RS03625 | -
2-oxoisovalerate dehydrogenase (acylating; 4-methyl-2-oxopentaoate) | 4-methyl-2-oxopentanoate + CoA + NAD+ <=> CO2 + Isovaleryl-CoA + NADH | cytosol | 1.2.1.25 | - | -
Valine Transaminase | 2-Oxoglutarate + L-valine <=> 3-methyl-2-oxobutanoate + L-glutamate | cytosol | 2.6.1.42, 2.6.1.6 | SPYALAB49_RS03625 | -
2-Methylacetyl-CoA thiolase | 2-methylacetoacetyl-CoA(4-) + CoA => Acetyl-CoA + Propanoyl-CoA | cytosol | 2.3.1.16 | SPYALAB49_RS02320 or SPYALAB49_RS00800 or SPYALAB49_RS06760 | -
3-oxoacid CoA-transferase (Succinyl-CoA: acetoacetate) | Acetoacetate + Succinyl-CoA <=> Acetoacetyl-CoA + Succinate | cytosol | 2.8.3.5 | (SPYALAB49_RS06765 or SPYALAB49_RS00805) and (SPYALAB49_RS00810 or SPYALAB49_RS06770) | -